One subsystem of AGORA2 Escherichia coli E482, a genome-scale metabolic model of Escherichia coli E482, version 2.01: 32 reactions and 38 genes.

- 2 isobutyryl-CoA(4-) + O2 => 2 2-Methylprop-2-enoyl-CoA + 2 H2O in the cytosol. acyl-CoA dehydrogenase (Isobutiryl-CoA) (EC 1.3.8.1), encoded by ERDG_RS21565. MetaNetX MNXR428.
- L-leucine <=> (3R)-beta-Leucine in the cytosol. (2S)-alpha-Leucine 2,3-aminomutase, encoded by ERDG_RS10130.
- (R)-2,3-Dihydroxy-3-methylbutanoate => 3-methyl-2-oxobutanoate + H2O in the cytosol. dihydroxy-acid dehydratase (2,3-dihydroxy-3-methylbutanoate) (EC 4.2.1.9), encoded by 550687.3.4612.peg. MetaNetX MNXR68691.
- 3-Carboxy-3-hydroxy-4-methylpentanoate + CoA + H+ <=> 3-methyl-2-oxobutanoate + Acetyl-CoA + H2O in the cytosol. 3-methyl-2-oxobutanoate synthase (EC 2.3.3.13, 4.1.3.12), encoded by 550687.3.3721.peg. MetaNetX MNXR3135.
- 2-Oxoglutarate + L-valine <=> 3-methyl-2-oxobutanoate + L-glutamate in the cytosol. Valine Transaminase (EC 2.6.1.42, 2.6.1.6), encoded by 550687.3.4611_18.peg. KEGG R01214; MetaNetX MNXR96230.
- Pyruvate + L-valine <=> 3-methyl-2-oxobutanoate + L-alanine in the cytosol. Valine-pyruvate aminotransferase, reversible (EC 2.6.1.66), encoded by 550687.3.4026.peg. MetaNetX MNXR5342.
- 2-Oxoglutarate + L-isoleucine <=> 3-methyl-2-oxopentanoate + L-glutamate in the cytosol. Isoleucine Transaminase (EC 2.6.1.42), encoded by 550687.3.4611_18.peg. Rhea 24804; KEGG R02199; MetaNetX MNXR96228.
- 3-methyl-2-oxopentanoate + CoA + NAD+ => 2-methylbutanoyl-CoA(4-) + CO2 + NADH in the cytosol. 2-oxoisovalerate dehydrogenase (acylating; 3-methyl-2-oxopentanoate) (EC 1.2.1.25), no gene assigned. MetaNetX MNXR79602.
- 2 2-methylbutanoyl-CoA(4-) + O2 => 2 2-methylcrotonoyl-CoA(4-) + 2 H2O in the cytosol. (S)-2-methylbutanoyl-CoA:oxygen 2,3-oxidoreductase (EC 1.3.8.1), encoded by ERDG_RS21565. MetaNetX MNXR79601.
- 2-Oxoglutarate + L-leucine <=> 4-methyl-2-oxopentanoate + L-glutamate in the cytosol. Leucine Transaminase (EC 2.6.1.42, 2.6.1.6, 2.6.1.67), encoded by 550687.3.4611_18.peg. Rhea 18324; KEGG R01090; MetaNetX MNXR96229.
- 4-methyl-2-oxopentanoate + CoA + NAD+ <=> CO2 + Isovaleryl-CoA + NADH in the cytosol. 2-oxoisovalerate dehydrogenase (acylating; 4-methyl-2-oxopentaoate) (EC 1.2.1.25), no gene assigned. MetaNetX MNXR3955.
- 3-hydroxy-2-methylpropanoate + NAD+ => 2-methyl-3-oxopropanoate + H+ + NADH in the cytosol. 3 hydroxyisobutyrate dehydrogenase (EC 1.1.1.31), encoded by ERDG_RS00400 or ERDG_RS10495. MetaNetX MNXR2960.
- D-erythro-3-Methylmalate + NAD+ => 2-Oxobutanoate + CO2 + NADH in the cytosol. (2R,3S)-3-methylmalate:NAD+ oxidoreductase, encoded by 550687.3.3722.peg.
- 2-Oxobutanoate + Hydroxy ethyl Thiamin diphosphate <=> (S)-2-Aceto-2-hydroxybutanoate + Thiamine diphosphate in the cytosol. (S)-2-Aceto-2-hydroxybutanoate pyruvate-lyase (carboxylating) (EC 2.2.1.6), encoded by 550687.3.3717_7.peg or 550687.3.3718_6.peg or 550687.3.4429_6.peg or 550687.3.4430_7.peg or 550687.3.4609_6.peg or 550687.3.4610_7.peg. MetaNetX MNXR79679.
- (S)-2-Aceto-2-hydroxybutanoate <=> (R)-3-Hydroxy-3-methyl-2-oxopentanoate in the cytosol. (S)-2-Aceto-2-hydroxybutanoate isomerase (EC 1.1.1.86, 5.4.99.3), encoded by (ERDG_RS00735 or WP_000024939.1) or (WP_000024939.1 or ERDG_RS00735). MetaNetX MNXR76597.
- (R)-2,3-Dihydroxy-3-methylpentanoate + NADP+ <=> (R)-3-Hydroxy-3-methyl-2-oxopentanoate + H+ + NADPH in the cytosol. (R)-2,3-Dihydroxy-3-methylpentanoate:NADP+ oxidoreductase (EC 1.1.1.86), encoded by (WP_000024939.1 or ERDG_RS00735) or (ERDG_RS00735 or WP_000024939.1). MetaNetX MNXR83171.
- (S)-2-Aceto-2-hydroxybutanoate + H+ + NADPH <=> (R)-2,3-Dihydroxy-3-methylpentanoate + NADP+ in the cytosol. ketol-acid reductoisomerase (2-Acetolactate) (EC 1.1.1.86), encoded by 550687.3.4615.peg.
- (R)-2,3-Dihydroxy-3-methylpentanoate => 3-methyl-2-oxopentanoate + H2O in the cytosol. Dihydroxy-acid dehydratase (2,3-dihydroxy-3-methylpentanoate) (EC 4.2.1.9), encoded by 550687.3.4612.peg. MetaNetX MNXR79704.
- H+ + Pyruvate + Thiamine diphosphate => CO2 + Hydroxy ethyl Thiamin diphosphate in the cytosol. pyruvatethiamin diphosphate acetaldehydetransferase (EC 2.2.1.6), encoded by ((ERDG_RS01580 or ERDG_RS00765 or ERDG_RS04855) and (WP_001300383.1 or ERDG_RS0123600 or ERDG_RS01575 or ERDG_RS00760 or ERDG_RS04860)) or (WP_000003820.1 or ERDG_RS05025) or WP_001387298.1. MetaNetX MNXR73600.
- (S)-2-Acetolactate + Thiamine diphosphate <=> Hydroxy ethyl Thiamin diphosphate + Pyruvate in the cytosol. 2-Acetolactate pyruvate-lyase (carboxylating) (EC 2.2.1.6), encoded by 550687.3.3717_7.peg or 550687.3.3718_6.peg or 550687.3.4429_6.peg or 550687.3.4430_7.peg or 550687.3.4609_6.peg or 550687.3.4610_7.peg. MetaNetX MNXR70454.
- H+ + 2 Pyruvate => (S)-2-Acetolactate + CO2 in the cytosol. acetolactate synthase (EC 2.2.1.6), encoded by WP_001387298.1. MetaNetX MNXR68259.
- (S)-2-Acetolactate <=> 2-Oxo-3-hydroxyisovalerate in the cytosol. (S)-2-Acetolactate isomerase (EC 5.4.99.3, 1.1.1.86), encoded by 550687.3.4615.peg. MetaNetX MNXR74397.
- (R)-2,3-Dihydroxy-3-methylbutanoate + NADP+ <=> 2-Oxo-3-hydroxyisovalerate + H+ + NADPH in the cytosol. ketol-acid reductoisomerase (2,3-dihydroxy-3-methylbutanoate) (EC 1.1.1.86), encoded by 550687.3.4615.peg. MetaNetX MNXR74267.
- (R)-2,3-Dihydroxy-3-methylbutanoate + NADP+ <=> (S)-2-Acetolactate + H+ + NADPH in the cytosol. ketol-acid reductoisomerase (2,3-dihydroxy-3-methylbutanoate) (EC 1.1.1.86), encoded by 550687.3.4615.peg. MetaNetX MNXR69294.
- S-Acetyldihydrolipoamide + Thiamine diphosphate => Hydroxy ethyl Thiamin diphosphate + lipoamide in the cytosol. Lipoamide synthase (EC 1.2.4.1), encoded by ERDG_RS05025 or WP_000003820.1. MetaNetX MNXR79609.
- 3-Carboxy-2-hydroxy-4-methylpentanoate + NAD+ <=> 3-Carboxy-4-methyl-2-oxopentanoate + H+ + NADH in the cytosol. 3-isopropylmalate dehydrogenase (EC 1.1.1.85), encoded by 550687.3.3722.peg. MetaNetX MNXR3132.
- 3-Carboxy-4-methyl-2-oxopentanoate + H+ => 4-methyl-2-oxopentanoate + CO2 in the cytosol. 2-Oxo-4-methyl-3-carboxypentanoate decarboxylation (EC 1.1.1.85), no gene assigned. MetaNetX MNXR3962.
- 3-Carboxy-2-hydroxy-4-methylpentanoate <=> 2-Isopropylmaleate + H2O in the cytosol. 3-isopropylmalate dehydratase (EC 4.2.1.33), encoded by 550687.3.3723_15.peg or 550687.3.3724_16.peg. MetaNetX MNXR3134.
- 2-Isopropylmaleate + H2O <=> 3-Carboxy-3-hydroxy-4-methylpentanoate in the cytosol. 2-isopropylmalate hydratase (EC 4.2.1.33), encoded by 550687.3.3723_15.peg or 550687.3.3724_16.peg. MetaNetX MNXR3133.
- 2-methylacetoacetyl-CoA(4-) + CoA => Acetyl-CoA + Propanoyl-CoA in the cytosol. 2-Methylacetyl-CoA thiolase (EC 2.3.1.16), encoded by ERDG_RS00405 or WP_000438725.1 or ERDG_RS09930 or ERDG_RS10500 or WP_000531952.1. MetaNetX MNXR342.
- H+ + (S)-methylmalonyl-CoA(5-) => CO2 + Propanoyl-CoA in the cytosol. Methylmalonyl Coenzyme A Decarboxylase (EC 4.1.1.9), encoded by ERDG_RS13345 or WP_000122080.1. MetaNetX MNXR74464.
- L-erythro-3-Methylmalyl-CoA <=> H2O + H+ + Mesaconyl-CoA in the cytosol. (2R,3S)-2-methylmalyl-CoA hydro-lyase (2-methylfumaryl-CoA-forming), encoded by ERDG_RS00400 or ERDG_RS10495.

Subsystem: Valine, leucine, and isoleucine metabolism